blankName (saracardoso/Metabolic_Models): Glucocorticoid biosynthesis
Organism: Homo sapiens
11 reactions and 8 genes.

1. MAR01979, EC 1.1.1.145
   NAD+ + pregnenolone → H+ + NADH + pregn-5-ene-3,20-dione  (cytosol)
   Genes: HSD3B1 or HSD3B2
   Evidence: PMID 2243100, 2770297, 1944309, 12832414 Closed in the default model.

2. MAR01980, EC 5.3.3.1
   pregn-5-ene-3,20-dione → progesterone  (cytosol)
   Genes: HSD3B1 or HSD3B2
   Evidence: PMID 2243100, 2770297, 1944309, 12832414 Closed in the default model.

3. MAR01981, EC 1.14.99.9
   H+ + NADPH + O2 + progesterone → 17alpha-hydroxyprogesterone + H2O + NADP+  (cytosol)
   Genes: CYP17A1
   Evidence: PMID 10406467

4. MAR01985, EC 1.14.99.-
   17alpha-hydroxyprogesterone + NADPH + O2 → 4-androstene-3,17-dione + acetate + H2O + NADP+  (cytosol)
   Genes: CYP17A1 or BCO2
   Evidence: PMID 7578007, 10049998, 10049998, 7578007 Closed in the default model.

5. MAR01988, EC 1.14.99.10
   17alpha-hydroxyprogesterone + H+ + NADPH + O2 → 11-deoxycortisol + H2O + NADP+  (cytosol)
   Genes: CYP21A2
   Evidence: PMID 3487786, 3038528

6. MAR01987, EC 1.14.99.-
   17alpha-hydroxyprogesterone + NADPH + O2 → 4-androstene-3,17-dione + acetate + H2O + NADP+  (endoplasmic reticulum)
   Genes: CYP17A1 or BCO2
   Evidence: PMID 7578007, 10049998, 10049998, 7578007 Closed in the default model.

7. MAR01995, EC 1.14.15.4
   11-deoxycortisol + H+ + NADPH + O2 → cortisol + H2O + NADP+  (mitochondria)
   Genes: CYP11B1 or CYP11B2
   Evidence: PMID 2592361, 1741400, 9536209 Closed in the default model.

8. MAR02000, EC 1.14.15.4, 1.14.99.-
   cortisol + H+ + 2 NADPH + O2 → 11beta-hydroxyandrost-4-ene-3,17-dione + acetate + 2 H2O + 2 NADP+  (mitochondria)
   Genes: CYP17A1 or CYP11B1 or CYP11B2 or BCO2
   Evidence: PMID 10049998

9. MAR01996, EC 1.1.1.146
   cortisol + NADP+ → cortisone + H+ + NADPH  (cytosol)
   Genes: HSD11B1
   Evidence: PMID 1885595 Closed in the default model.

10. MAR01999, EC 1.14.15.4, 1.14.99.9
   cortisol + H+ + 2 NADPH + O2 → 11beta-hydroxyandrost-4-ene-3,17-dione + acetate + 2 H2O + 2 NADP+  (cytosol)
   Genes: CYP17A1 or CYP11B1 or CYP11B2 or BCO2
   Evidence: PMID 10049998

11. MAR02001, EC 1.14.15.4, 1.14.99.-
   cortisol + H+ + 2 NADPH + O2 → 11beta-hydroxyandrost-4-ene-3,17-dione + acetate + 2 H2O + 2 NADP+  (endoplasmic reticulum)
   Genes: CYP17A1 or CYP11B1 or CYP11B2 or BCO2
   Evidence: PMID 10049998 Closed in the default model.